AGORA2 Streptococcus agalactiae BSU253: Transport, extracellular (part 2 of 3)
Organism: Streptococcus agalactiae BSU253
473 reactions and 133 genes.

160. beta-glucuronidase reaction product export Diclofenac
   Diclofenac [cytosol] → Diclofenac [extracellular space]

161. transport of D-Glucuronate Di-N-Desethylamiodarone Glucuronide Conjugate (DDEA_Glc)
   Di-N-Desethylamiodarone Glucuronide Conjugate (DDEA_Glc) [extracellular space] → Di-N-Desethylamiodarone Glucuronide Conjugate (DDEA_Glc) [cytosol]
   Genes: 1105281.3.955_58.peg or 1105281.3.956_58.peg

162. beta-glucuronidase reaction product export Di-N-Desethylamiodarone (DDEA)
   Di-N-Desethylamiodarone (DDEA) [cytosol] → Di-N-Desethylamiodarone (DDEA) [extracellular space]

163. transport of D-Glucuronate Desmethylastemozole Glucuronide
   Desmethylastemozole Glucuronide [extracellular space] → Desmethylastemozole Glucuronide [cytosol]
   Genes: 1105281.3.955_58.peg or 1105281.3.956_58.peg

164. beta-glucuronidase reaction product export Desmethylastemizole
   Desmethylastemizole [cytosol] → Desmethylastemizole [extracellular space]

165. Gemcitabine (2,2-difluorodeoxycytidine) Purine nucleoside ABC transporter
   ATP [cytosol] + Gemcitabine [extracellular space] + H2O [cytosol] → ADP [cytosol] + Gemcitabine [cytosol] + H+ [cytosol] + phosphate [cytosol]
   Genes: 1105281.3.1178_23.peg or 1105281.3.1184_22.peg or 1105281.3.1185_23.peg or 1105281.3.1186_24.peg or 1105281.3.1187_25.peg

166. 2,2-Difluorodeoxyuridine export
   2,2-Difluorodeoxyuridine [cytosol] → 2,2-Difluorodeoxyuridine [extracellular space]
   Genes: 1105281.3.1178_23.peg or 1105281.3.1184_22.peg or 1105281.3.1185_23.peg or 1105281.3.1186_24.peg or 1105281.3.1187_25.peg

167. transport of D-Glucuronate Digoxin 16-Glucuronide
   Digoxin 16-Glucuronide [extracellular space] → Digoxin 16-Glucuronide [cytosol]
   Genes: 1105281.3.955_58.peg or 1105281.3.956_58.peg

168. beta-glucuronidase reaction product export Digoxin
   Digoxin [cytosol] → Digoxin [extracellular space]

169. transport of D-Glucuronate Deleobuvir Glucuronide
   Deleobuvir Glucuronide [extracellular space] → Deleobuvir Glucuronide [cytosol]
   Genes: 1105281.3.955_58.peg or 1105281.3.956_58.peg

170. beta-glucuronidase reaction product export Deleobuvir
   Deleobuvir [cytosol] → Deleobuvir [extracellular space]

171. beta-glucuronidase reaction product export 5-O-Desmethyl Donepezil
   5-O-Desmethyl Donepezil [cytosol] → 5-O-Desmethyl Donepezil [extracellular space]

172. beta-glucuronidase reaction product export 6-O-Desmethyldonepezil
   6-O-Desmethyldonepezil [cytosol] → 6-O-Desmethyldonepezil [extracellular space]

173. transport of D-Glucuronate Donepezil Metabolite M11
   Donepezil Metabolite M11 [extracellular space] → Donepezil Metabolite M11 [cytosol]
   Genes: 1105281.3.955_58.peg or 1105281.3.956_58.peg

174. transport of D-Glucuronate Donepezil Metabolite M12
   Donepezil Metabolite M12 [extracellular space] → Donepezil Metabolite M12 [cytosol]
   Genes: 1105281.3.955_58.peg or 1105281.3.956_58.peg

175. transport of D-Glucuronate Donepezil Metabolite M13
   Donepezil Metabolite M13 [extracellular space] → Donepezil Metabolite M13 [cytosol]
   Genes: 1105281.3.955_58.peg or 1105281.3.956_58.peg

176. transport of D-Glucuronate Donepezil Metabolite M14
   Donepezil Metabolite M14 [extracellular space] → Donepezil Metabolite M14 [cytosol]
   Genes: 1105281.3.955_58.peg or 1105281.3.956_58.peg

177. beta-glucuronidase reaction product export Donepezil Metabolite M9
   Donepezil Metabolite M9 [cytosol] → Donepezil Metabolite M9 [extracellular space]

178. transport of D-Glucuronate Etravarine Dihydroxylated Glucuronide
   Etravarine Dihydroxylated Glucuronide [extracellular space] → Etravarine Dihydroxylated Glucuronide [cytosol]
   Genes: 1105281.3.955_58.peg or 1105281.3.956_58.peg

179. beta-glucuronidase reaction product export Etravarine Dihydroxylated (M4  M5  M6)
   Etravarine Dihydroxylated (M4, M5, M6) [cytosol] → Etravarine Dihydroxylated (M4, M5, M6) [extracellular space]

180. transport of D-Glucuronate Dihydroxyvoriconazole Glucuronide
   Dihydroxyvoriconazole Glucuronide [extracellular space] → Dihydroxyvoriconazole Glucuronide [cytosol]
   Genes: 1105281.3.955_58.peg or 1105281.3.956_58.peg

181. beta-glucuronidase reaction product export Dihydroxyvoriconazole
   Dihydroxyvoriconazole [cytosol] → Dihydroxyvoriconazole [extracellular space]

182. Deoxyribose transport via ABC system
   ATP [cytosol] + 2-deoxy-D-ribose [extracellular space] + H2O [cytosol] → ADP [cytosol] + 2-deoxy-D-ribose [cytosol] + H+ [cytosol] + phosphate [cytosol]
   Genes: SAG0098_RS111485 and SAG0098_RS111475 and SAG0098_RS111480 and SAG0098_RS111490

183. transport of D-Glucuronate Dextrorphan O-Glucuronide
   Dextrorphan O-Glucuronide [extracellular space] → Dextrorphan O-Glucuronide [cytosol]
   Genes: 1105281.3.955_58.peg or 1105281.3.956_58.peg

184. beta-glucuronidase reaction product export Dextrorphan
   Dextrorphan [cytosol] → Dextrorphan [extracellular space]

185. D-Lactate Transport via Proton Symport
   H+ [extracellular space] + D-lactate [extracellular space] ⇌ H+ [cytosol] + D-lactate [cytosol]

186. transport of D-Glucuronate Efavirenz Glucuronide
   Efavirenz Glucuronide [extracellular space] → Efavirenz Glucuronide [cytosol]
   Genes: 1105281.3.955_58.peg or 1105281.3.956_58.peg

187. beta-glucuronidase reaction product export Efavirenz
   Efavirenz [cytosol] → Efavirenz [extracellular space]

188. transport of D-Glucuronate Eltrombopag Glucuronide (M2)
   Eltrombopag Glucuronide (M2) [extracellular space] → Eltrombopag Glucuronide (M2) [cytosol]
   Genes: 1105281.3.955_58.peg or 1105281.3.956_58.peg

189. transport of D-Glucuronate Eltrombopag M3 (Glucuronide Conjugate)
   Eltrombopag M3 (Glucuronide Conjugate) [extracellular space] → Eltrombopag M3 (Glucuronide Conjugate) [cytosol]
   Genes: 1105281.3.955_58.peg or 1105281.3.956_58.peg

190. transport of D-Glucuronate Eltrombopag M4 (Glucuronide Conjugate)
   Eltrombopag M4 (Glucuronide Conjugate) [extracellular space] → Eltrombopag M4 (Glucuronide Conjugate) [cytosol]
   Genes: 1105281.3.955_58.peg or 1105281.3.956_58.peg

191. beta-glucuronidase reaction product export Eltrombopag
   Eltrombopag [cytosol] → Eltrombopag [extracellular space]

192. beta-glucuronidase reaction product export estradiol
   Estradiol c [cytosol] → Estradiol c [extracellular space]

193. Transport of estradiol-17-glucuronide
   17beta-estradiol 3-glucosiduronic acid [extracellular space] → 17beta-estradiol 3-glucosiduronic acid [cytosol]
   Genes: 1105281.3.955_58.peg or 1105281.3.956_58.peg

194. beta-glucuronidase reaction product export estriol
   Estriol c [cytosol] → Estriol c [extracellular space]

195. beta-glucuronidase reaction product export estrone
   Estrone cytosol [cytosol] → Estrone cytosol [extracellular space]

196. Transport of Estrone-3-glucuronide
   estrone 3-glucosiduronic acid [extracellular space] → estrone 3-glucosiduronic acid [cytosol]
   Genes: 1105281.3.955_58.peg or 1105281.3.956_58.peg

197. ethanol reversible transport via proton symport
   Ethanol [extracellular space] + H+ [extracellular space] ⇌ Ethanol [cytosol] + H+ [cytosol]

198. transport of D-Glucuronate Ezetimibe Glucuronide
   Ezetimibe Glucuronide [extracellular space] → Ezetimibe Glucuronide [cytosol]
   Genes: 1105281.3.955_58.peg or 1105281.3.956_58.peg

199. beta-glucuronidase reaction product export Ezetimibe
   Ezetimibe [cytosol] → Ezetimibe [extracellular space]

200. iron (II) transport via ABC system
   ATP [cytosol] + Fe2+ [extracellular space] + H2O [cytosol] → ADP [cytosol] + Fe2+ [cytosol] + H+ [cytosol] + phosphate [cytosol]

201. iron (III) transport via ABC system, EC 3.6.3.30
   ATP [cytosol] + Fe3+ [extracellular space] + H2O [cytosol] → ADP [cytosol] + Fe3+ [cytosol] + H+ [cytosol] + phosphate [cytosol]

202. Ferrichrome transport via ABC module
   ATP [cytosol] + Ferrichrome [extracellular space] + H2O [cytosol] → ADP [cytosol] + Ferrichrome [cytosol] + H+ [cytosol] + phosphate [cytosol]
   Genes: (unknown gene and SAG0098_RS113030 and unknown genes and (SAG0098_RS113020 or SAG0098_RS118820) and unknown genes

203. iron (III) dicitrate transport via ABC system
   ATP [cytosol] + 2 Citrate [extracellular space] + Fe3+ [extracellular space] + H2O [cytosol] → ADP [cytosol] + 2 Citrate [cytosol] + Fe3+ [cytosol] + H+ [cytosol] + phosphate [cytosol]
   Genes: SAG0098_RS113015

204. formate transport via diffusion
   Formate [extracellular space] ⇌ Formate [cytosol]

205. D-fructose transport via PEP:Pyr PTS
   D-Fructose [extracellular space] + Phosphoenolpyruvate [cytosol] → D-Fructose 1-phosphate [cytosol] + Pyruvate [cytosol]
   Genes: SAG0098_RS113880 and SAG0098_RS119075 and unknown gene and SAG0098_RS119075 and SAG0098_RS119075

206. transport of D-Glucuronate fluvstatin-glucuronide
   fluvstatin-glucuronide [extracellular space] → fluvstatin-glucuronide [cytosol]
   Genes: 1105281.3.955_58.peg or 1105281.3.956_58.peg

207. transport of D-Glucuronate des-isopropyl-dihydro-fluvastatin-tetranor-glucuronide
   des-isopropyl-dihydro-fluvastatin-tetranor-glucuronide [extracellular space] → des-isopropyl-dihydro-fluvastatin-tetranor-glucuronide [cytosol]
   Genes: 1105281.3.955_58.peg or 1105281.3.956_58.peg

208. beta-glucuronidase reaction product export des-isopropyl-dihydro-fluvastatin-tetranor
   des-isopropyl-dihydro-fluvastatin-tetranor [cytosol] → des-isopropyl-dihydro-fluvastatin-tetranor [extracellular space]

209. beta-glucuronidase reaction product export fluvastatin
   fluvastatin [cytosol] → fluvastatin [extracellular space]

210. Galactitol transport via PEP:Pyr PTS
   galactitol [extracellular space] + Phosphoenolpyruvate [cytosol] → Galactitol 1-phosphate [cytosol] + Pyruvate [cytosol]
   Genes: unknown genes and SAG0098_RS112025 and SAG0098_RS113880

211. D-galactose transport via ABC system, EC 3.6.3.17
   ATP [cytosol] + D-Galactose [extracellular space] + H2O [cytosol] → ADP [cytosol] + D-Galactose [cytosol] + H+ [cytosol] + phosphate [cytosol]

212. D-glucosamine transport via PEP:Pyr PTS
   D-Glucosamine [extracellular space] + Phosphoenolpyruvate [cytosol] → D-Glucosamine 6-phosphate [cytosol] + Pyruvate [cytosol]
   Genes: unknown gene and SAG0098_RS113880

213. gbbtn[c] ABC transport
   ATP [cytosol] + gamma-butyrobetaine [extracellular space] + H2O [cytosol] → ADP [cytosol] + gamma-butyrobetaine [cytosol] + H+ [cytosol] + phosphate [cytosol]
   Genes: SAG0098_RS111985 and SAG0098_RS111990 and SAG0098_RS111985

214. transport of D-Glucuronate glucuronide-conjugate of 3-methoxy-acetaminophen
   glucuronide-conjugate of 3-methoxy-acetaminophen [extracellular space] → glucuronide-conjugate of 3-methoxy-acetaminophen [cytosol]
   Genes: 1105281.3.955_58.peg or 1105281.3.956_58.peg

215. glucuronate transport in via proton symport
   D-glucuronate [extracellular space] + H+ [extracellular space] ⇌ D-glucuronate [cytosol] + H+ [cytosol]

216. D-glucose transport via ABC system, EC 3.6.3.17
   ATP [cytosol] + D-glucose [extracellular space] + H2O [cytosol] → ADP [cytosol] + D-glucose [cytosol] + H+ [cytosol] + phosphate [cytosol]
   Genes: SAG0098_RS115720

217. D-glucose transport via PEP:Pyr PTS
   D-glucose [extracellular space] + Phosphoenolpyruvate [cytosol] → D-Glucose 6-phosphate [cytosol] + Pyruvate [cytosol]
   Genes: (unknown gene and SAG0098_RS113880 and unknown genes or (SAG0098_RS115560 and SAG0098_RS115560)

218. L-glutamine transport via ABC system, EC 3.6.3.21
   ATP [cytosol] + L-glutamine [extracellular space] + H2O [cytosol] → ADP [cytosol] + L-glutamine [cytosol] + H+ [cytosol] + phosphate [cytosol]
   Genes: 1105281.3.1637_24.peg

219. transport of D-Glucuronate Galantamine Glucuronide
   Galantamine Glucuronide [extracellular space] → Galantamine Glucuronide [cytosol]
   Genes: 1105281.3.955_58.peg or 1105281.3.956_58.peg

220. beta-glucuronidase reaction product export Galantamine
   Galantamine [cytosol] → Galantamine [extracellular space]

221. L-glutamate transport via proton symport, reversible
   L-glutamate [extracellular space] + H+ [extracellular space] ⇌ L-glutamate [cytosol] + H+ [cytosol]

222. Glycyl-L-asparagine transport via ABC system
   ATP [cytosol] + Glycyl-L-asparagine [extracellular space] + H2O [cytosol] → ADP [cytosol] + Glycyl-L-asparagine [cytosol] + H+ [cytosol] + phosphate [cytosol]
   Genes: SAG0098_RS111655 or (SAG0098_RS111645 or SAG0098_RS110910) or (SAG0098_RS111650 or SAG0098_RS110915) or SAG0098_RS111635

223. Glycyl-L-aspartate transport via ABC system
   ATP [cytosol] + Glycyl-L-aspartate [extracellular space] + H2O [cytosol] → ADP [cytosol] + Glycyl-L-aspartate [cytosol] + H+ [cytosol] + phosphate [cytosol]
   Genes: SAG0098_RS111655 or (SAG0098_RS111645 or SAG0098_RS110910) or (SAG0098_RS110915 or SAG0098_RS111650) or SAG0098_RS111635

224. Glycine betaine transport via ABC system
   ATP [cytosol] + glycine betaine [extracellular space] + H2O [cytosol] → ADP [cytosol] + glycine betaine [cytosol] + H+ [cytosol] + phosphate [cytosol]
   Genes: (SAG0098_RS111985 and SAG0098_RS111990 and SAG0098_RS111985) or SAG0098_RS117835 or SAG0098_RS0109645 or SAG0098_RS111990

225. Glycine betaine transport via proton symport, reversible
   glycine betaine [extracellular space] + H+ [extracellular space] ⇌ glycine betaine [cytosol] + H+ [cytosol]
   Genes: SAG0098_RS117045 or SAG0098_RS01000000119130

226. glycerol-3-phosphate transport in via proton symport irreversible
   Glycerol 3-phosphate [extracellular space] + H+ [extracellular space] → Glycerol 3-phosphate [cytosol] + H+ [cytosol]
   Genes: SAG0098_RS111250 or WP_000914221.1

227. Gly-Cys ABC transporter
   ATP [cytosol] + Gly-Cys [extracellular space] + H2O [cytosol] → ADP [cytosol] + Gly-Cys [cytosol] + H+ [cytosol] + phosphate [cytosol]
   Genes: SAG0098_RS111655 or (SAG0098_RS110910 or SAG0098_RS111645) or (SAG0098_RS110915 or SAG0098_RS111650) or SAG0098_RS111635

228. Glycerol Transport via Channel
   Glycerol [cytosol] ⇌ Glycerol [extracellular space]
   Genes: SAG0098_RS110315 or SAG0098_RS117230

229. Glycyl-L-glutamine transport via ABC system
   ATP [cytosol] + Glycyl-L-glutamine [extracellular space] + H2O [cytosol] → ADP [cytosol] + Glycyl-L-glutamine [cytosol] + H+ [cytosol] + phosphate [cytosol]
   Genes: SAG0098_RS111655 or (SAG0098_RS111645 or SAG0098_RS110910) or (SAG0098_RS110915 or SAG0098_RS111650) or SAG0098_RS111635

230. Glycyl-L-glutamate transport via ABC system
   ATP [cytosol] + Glycyl-L-glutamate [extracellular space] + H2O [cytosol] → ADP [cytosol] + Glycyl-L-glutamate [cytosol] + H+ [cytosol] + phosphate [cytosol]
   Genes: SAG0098_RS111655 or (SAG0098_RS110910 or SAG0098_RS111645) or (SAG0098_RS111650 or SAG0098_RS110915) or SAG0098_RS111635

231. Transport of Glycylleucine by the Apical Pept1 Amino Acid Transporters
   Glycylleucine [extracellular space] + H+ [extracellular space] → Glycylleucine [cytosol] + H+ [cytosol]
   Genes: SAG0098_RS111655 or (SAG0098_RS111645 or SAG0098_RS110910) or (SAG0098_RS111650 or SAG0098_RS110915) or SAG0098_RS111635

232. Glycyl-L-methionine transport via ABC system
   ATP [cytosol] + Glycyl-L-methionine [extracellular space] + H2O [cytosol] → ADP [cytosol] + Glycyl-L-methionine [cytosol] + H+ [cytosol] + phosphate [cytosol]
   Genes: SAG0098_RS111655 or (SAG0098_RS111645 or SAG0098_RS110910) or (SAG0098_RS111650 or SAG0098_RS110915) or SAG0098_RS111635

233. Glycyl-L-phenylalanine transport via ABC system
   ATP [cytosol] + Glycylphenylalanine [extracellular space] + H2O [cytosol] → ADP [cytosol] + Glycylphenylalanine [cytosol] + H+ [cytosol] + phosphate [cytosol]
   Genes: SAG0098_RS111655 or (SAG0098_RS110910 or SAG0098_RS111645) or (SAG0098_RS110915 or SAG0098_RS111650) or SAG0098_RS111635

234. Glycyl-L-proline transport via ABC system
   ATP [cytosol] + Glycylproline [extracellular space] + H2O [cytosol] → ADP [cytosol] + Glycylproline [cytosol] + H+ [cytosol] + phosphate [cytosol]
   Genes: SAG0098_RS111655 or (SAG0098_RS110910 or SAG0098_RS111645) or (SAG0098_RS110915 or SAG0098_RS111650) or SAG0098_RS111635

235. Glycyl-L-tyrosine transport via ABC system
   ATP [cytosol] + Glycyl-L-tyrosine [extracellular space] + H2O [cytosol] → ADP [cytosol] + Glycyl-L-tyrosine [cytosol] + H+ [cytosol] + phosphate [cytosol]
   Genes: SAG0098_RS111655 or (SAG0098_RS110910 or SAG0098_RS111645) or (SAG0098_RS111650 or SAG0098_RS110915) or SAG0098_RS111635

236. transport of D-Glucuronate Gemfibrozil 1-O-Beta-Glucuronide
   Gemfibrozil 1-O-Beta-Glucuronide [extracellular space] → Gemfibrozil 1-O-Beta-Glucuronide [cytosol]
   Genes: 1105281.3.955_58.peg or 1105281.3.956_58.peg

237. transport of D-Glucuronate M3 Glucuronide
   M3 Glucuronide [extracellular space] → M3 Glucuronide [cytosol]
   Genes: 1105281.3.955_58.peg or 1105281.3.956_58.peg

238. beta-glucuronidase reaction product export Gemfibrozil M3 (Benzoic Acid Metabolite)
   Gemfibrozil M3 (Benzoic Acid Metabolite) [cytosol] → Gemfibrozil M3 (Benzoic Acid Metabolite) [extracellular space]

239. transport of D-Glucuronate M2 Glucuronide
   M2 Glucuronide [extracellular space] → M2 Glucuronide [cytosol]
   Genes: 1105281.3.955_58.peg or 1105281.3.956_58.peg

240. beta-glucuronidase reaction product export Gemfibrozil M2 (Benzyl Alcohol Metabolite)
   Gemfibrozil M2 (Benzyl Alcohol Metabolite) [cytosol] → Gemfibrozil M2 (Benzyl Alcohol Metabolite) [extracellular space]

241. transport of D-Glucuronate M1 Glucuronide
   M1 Glucuronide [extracellular space] → M1 Glucuronide [cytosol]
   Genes: 1105281.3.955_58.peg or 1105281.3.956_58.peg

242. beta-glucuronidase reaction product export Gemfibrozil M1 (4-Ring Hydroxylated Metabolite)
   Gemfibrozil M1 (4-Ring Hydroxylated Metabolite) [cytosol] → Gemfibrozil M1 (4-Ring Hydroxylated Metabolite) [extracellular space]

243. beta-glucuronidase reaction product export Gemfibrozil
   Gemfibrozil [cytosol] → Gemfibrozil [extracellular space]

244. transport of D-Glucuronate glucuronide-thiomethyl-acetaminophen conjugate
   glucuronide-thiomethyl-acetaminophen conjugate [extracellular space] → glucuronide-thiomethyl-acetaminophen conjugate [cytosol]
   Genes: 1105281.3.955_58.peg or 1105281.3.956_58.peg

245. H2O Transport via Diffusion
   H2O [extracellular space] ⇌ H2O [cytosol]

246. Heme transport via ABC system, EC 3.6.3.41
   ATP [cytosol] + H2O [cytosol] + Protoheme [extracellular space] → ADP [cytosol] + H+ [cytosol] + Protoheme [cytosol] + phosphate [cytosol]

247. Transport of L-Histidine by Y+ Transporter
   L-histidine [cytosol] ⇌ L-histidine [extracellular space]
   Genes: 1105281.3.1650_16.peg

248. Hydroxymethylpyrimidine transport via ABC
   4-Amino-5-hydroxymethyl-2-methylpyrimidine [extracellular space] + ATP [cytosol] + H2O [cytosol] → 4-Amino-5-hydroxymethyl-2-methylpyrimidine [cytosol] + ADP [cytosol] + H+ [cytosol] + phosphate [cytosol]
   Genes: 1105281.3.1094_26.peg or 1105281.3.1095_29.peg or 1105281.3.1096_28.peg

249. transport of D-Glucuronate Hesperetin 3 7-Diglucuronide
   Hesperetin 3,7-Diglucuronide [extracellular space] → Hesperetin 3,7-Diglucuronide [cytosol]
   Genes: 1105281.3.955_58.peg or 1105281.3.956_58.peg

250. transport of D-Glucuronate Hesperetin 3-O-Glucuronide 7-Sulfate
   Hesperetin 3-O-Glucuronide 7-Sulfate [extracellular space] → Hesperetin 3-O-Glucuronide 7-Sulfate [cytosol]
   Genes: 1105281.3.955_58.peg or 1105281.3.956_58.peg

251. beta-glucuronidase reaction product export Hesperetin 3-O-Sulfate
   Hesperetin 3-O-Sulfate [cytosol] → Hesperetin 3-O-Sulfate [extracellular space]

252. transport of D-Glucuronate Hesperetin 7-O-Glucuronide 3-Sulfate
   Hesperetin 7-O-Glucuronide 3-Sulfate [extracellular space] → Hesperetin 7-O-Glucuronide 3-Sulfate [cytosol]
   Genes: 1105281.3.955_58.peg or 1105281.3.956_58.peg

253. beta-glucuronidase reaction product export Hesperetin 7-O-Sulfate
   Hesperetin 7-O-Sulfate [cytosol] → Hesperetin 7-O-Sulfate [extracellular space]

254. beta-glucuronidase reaction product export Hesperetin
   Hesperetin [cytosol] → Hesperetin [extracellular space]

255. transport of D-Glucuronate ibuprofen acyl glucuronide
   ibuprofen acyl glucuronide [extracellular space] → ibuprofen acyl glucuronide [cytosol]
   Genes: 1105281.3.955_58.peg or 1105281.3.956_58.peg

256. beta-glucuronidase reaction product export ibuprofen-S
   ibuprofen-S [cytosol] → ibuprofen-S [extracellular space]

257. L-isoleucine transport via ABC system
   ATP [cytosol] + H2O [cytosol] + L-isoleucine [extracellular space] → ADP [cytosol] + H+ [cytosol] + L-isoleucine [cytosol] + phosphate [cytosol]
   Genes: 1105281.3.1734_24.peg or 1105281.3.1735_25.peg or 1105281.3.1736_26.peg or 1105281.3.1737_23.peg or 1105281.3.1738_22.peg

258. Transport of L-Isoleucine  via Diffusion
   L-isoleucine [extracellular space] ⇌ L-isoleucine [cytosol]
   Genes: 1105281.3.767_29.peg

259. L isoleucine transport in via proton symport
   H+ [extracellular space] + L-isoleucine [extracellular space] → H+ [cytosol] + L-isoleucine [cytosol]
   Genes: SAG0098_RS110745 or SAG0098_RS110385

260. Transport of L-Isoleucine  via Sodium Symport
   L-isoleucine [extracellular space] + Sodium [extracellular space] → L-isoleucine [cytosol] + Sodium [cytosol]
   Genes: 1105281.3.1789_27.peg

261. transport of D-Glucuronate Indomethacin Glucuronide
   Indomethacin Glucuronide [extracellular space] → Indomethacin Glucuronide [cytosol]
   Genes: 1105281.3.955_58.peg or 1105281.3.956_58.peg

262. beta-glucuronidase reaction product export Indomethacin
   Indomethacin [cytosol] → Indomethacin [extracellular space]

263. transport of D-Glucuronate Indanyl Glucuronide M1
   Indanyl Glucuronide M1 [extracellular space] → Indanyl Glucuronide M1 [cytosol]
   Genes: 1105281.3.955_58.peg or 1105281.3.956_58.peg

264. beta-glucuronidase reaction product export Indinavir
   Indinavir [cytosol] → Indinavir [extracellular space]

265. transport of D-Glucuronate Isosorbide 5-Mononitrate 2-Beta-D-Glucuronide
   Isosorbide 5-Mononitrate 2-Beta-D-Glucuronide [extracellular space] → Isosorbide 5-Mononitrate 2-Beta-D-Glucuronide [cytosol]
   Genes: 1105281.3.955_58.peg or 1105281.3.956_58.peg

266. beta-glucuronidase reaction product export Isosorbide 5-Mononitrate
   Isosorbide 5-Mononitrate [cytosol] → Isosorbide 5-Mononitrate [extracellular space]

267. transport of D-Glucuronate Ketoprofen Glucuronide
   Ketoprofen Glucuronide [extracellular space] → Ketoprofen Glucuronide [cytosol]
   Genes: 1105281.3.955_58.peg or 1105281.3.956_58.peg

268. beta-glucuronidase reaction product export Ketoprofen (2-(3-Benzoylphenyl)Propionic Acid)
   Ketoprofen (2-(3-Benzoylphenyl)Propionic Acid) [cytosol] → Ketoprofen (2-(3-Benzoylphenyl)Propionic Acid) [extracellular space]

269. L-leucine transport via ABC system
   ATP [cytosol] + H2O [cytosol] + L-leucine [extracellular space] → ADP [cytosol] + H+ [cytosol] + L-leucine [cytosol] + phosphate [cytosol]
   Genes: 1105281.3.1734_24.peg or 1105281.3.1735_25.peg or 1105281.3.1736_26.peg or 1105281.3.1737_23.peg or 1105281.3.1738_22.peg

270. L-leucine reversible transport via proton symport
   H+ [extracellular space] + L-leucine [extracellular space] ⇌ H+ [cytosol] + L-leucine [cytosol]
   Genes: SAG0098_RS110745 or SAG0098_RS110385

271. Transport of L-Leucine via Sodium Symport
   L-leucine [extracellular space] + Sodium [extracellular space] → L-leucine [cytosol] + Sodium [cytosol]
   Genes: 1105281.3.1789_27.peg

272. beta-glucuronidase reaction product export Losartan-E3174/ losartan-M6
   Losartan-E3174/ losartan-M6 [cytosol] → Losartan-E3174/ losartan-M6 [extracellular space]

273. transport of D-Glucuronate Losartan-N1-glucuronide
   Losartan-N1-glucuronide [extracellular space] → Losartan-N1-glucuronide [cytosol]
   Genes: 1105281.3.955_58.peg or 1105281.3.956_58.peg

274. transport of D-Glucuronate Losartan-M4 (glucuronide derivative)
   Losartan-M4 (glucuronide derivative) [extracellular space] → Losartan-M4 (glucuronide derivative) [cytosol]
   Genes: 1105281.3.955_58.peg or 1105281.3.956_58.peg

275. transport of D-Glucuronate Losartan-N2-glucuronide / Losartan-M7
   Losartan-N2-glucuronide / Losartan-M7 [extracellular space] → Losartan-N2-glucuronide / Losartan-M7 [cytosol]
   Genes: 1105281.3.955_58.peg or 1105281.3.956_58.peg

276. beta-glucuronidase reaction product export Losartan
   Losartan [cytosol] → Losartan [extracellular space]

277. L-lysine reversible transport via proton symport
   H+ [extracellular space] + L-lysine [extracellular space] ⇌ H+ [cytosol] + L-lysine [cytosol]
   Genes: 1105281.3.1556_25.peg

278. L-Lactate Reversible Transport via Proton Symport
   H+ [extracellular space] + L-lactate [extracellular space] ⇌ H+ [cytosol] + L-lactate [cytosol]

279. maltohexaose transport via ABC system
   ATP [cytosol] + H2O [cytosol] + Maltohexaose [extracellular space] → ADP [cytosol] + H+ [cytosol] + Maltohexaose [cytosol] + phosphate [cytosol]
   Genes: SAG0098_RS111225 or SAG0098_RS111220 or SAG0098_RS111230

280. Maltotriose transport via ABC system, EC 3.6.3
   ATP [cytosol] + H2O [cytosol] + maltotriose [extracellular space] → ADP [cytosol] + H+ [cytosol] + maltotriose [cytosol] + phosphate [cytosol]
   Genes: SAG0098_RS111225 and unknown gene and SAG0098_RS111220 and SAG0098_RS111230

281. maltose transport via ABC system, EC 3.6.3.19
   ATP [cytosol] + H2O [cytosol] + Maltose [extracellular space] → ADP [cytosol] + H+ [cytosol] + Maltose [cytosol] + phosphate [cytosol]
   Genes: SAG0098_RS115720 or (SAG0098_RS111225 and SAG0098_RS111220 and SAG0098_RS111230)

282. maltose transport via PEP:Pyr PTS
   Maltose [extracellular space] + Phosphoenolpyruvate [cytosol] → Maltose 6-phosphate [cytosol] + Pyruvate [cytosol]
   Genes: unknown gene and SAG0098_RS115560 and SAG0098_RS113880 and SAG0098_RS115560

283. D-mannose transport via PEP:Pyr PTS
   D-Mannose [extracellular space] + Phosphoenolpyruvate [cytosol] → D-Mannose 6-phosphate [cytosol] + Pyruvate [cytosol]
   Genes: (SAG0098_RS115610 or SAG0098_RS118415) or (SAG0098_RS118405 and unknown gene and SAG0098_RS118410 and SAG0098_RS118405 and SAG0098_RS113880)

284. transport of D-Glucuronate Midazolam-glucuronide
   Midazolam-Glucuronide [extracellular space] → Midazolam-Glucuronide [cytosol]
   Genes: 1105281.3.955_58.peg or 1105281.3.956_58.peg

285. transport of D-Glucuronate Midazolam Glucuronide
   Midazolam Glucuronide [extracellular space] → Midazolam Glucuronide [cytosol]
   Genes: 1105281.3.955_58.peg or 1105281.3.956_58.peg

286. beta-glucuronidase reaction product export Midazolam
   Midazolam [cytosol] → Midazolam [extracellular space]

287. L-methionyl-L-alanine transport via ABC system
   ATP [cytosol] + H2O [cytosol] + L-methionyl-L-alanine [extracellular space] → ADP [cytosol] + H+ [cytosol] + L-methionyl-L-alanine [cytosol] + phosphate [cytosol]
   Genes: SAG0098_RS111655 or (SAG0098_RS111645 or SAG0098_RS110910) or (SAG0098_RS111650 or SAG0098_RS110915) or SAG0098_RS111635

288. D-methionine transport via ABC system
   ATP [cytosol] + H2O [cytosol] + D-Methionine [extracellular space] → ADP [cytosol] + H+ [cytosol] + D-Methionine [cytosol] + phosphate [cytosol]
   Genes: (SAG0098_RS114095 or SAG0098_RS110360 or SAG0098_RS113205) and unknown gene and (SAG0098_RS110375 or SAG0098_RS114100)

289. L-methionine S-oxide transport via ABC system
   ATP [cytosol] + H2O [cytosol] + L-Methionine Sulfoxide [extracellular space] → ADP [cytosol] + H+ [cytosol] + L-Methionine Sulfoxide [cytosol] + phosphate [cytosol]
   Genes: unknown gene and (SAG0098_RS114095 or SAG0098_RS110360 or SAG0098_RS113205) and (SAG0098_RS110375 or SAG0098_RS114100)

290. L-methionine R-oxide transport via ABC system
   ATP [cytosol] + H2O [cytosol] + L-methionine-R-sulfoxide [extracellular space] → ADP [cytosol] + H+ [cytosol] + L-methionine-R-sulfoxide [cytosol] + phosphate [cytosol]
   Genes: unknown gene and (SAG0098_RS113205 or SAG0098_RS114095 or SAG0098_RS110360) and (SAG0098_RS114100 or SAG0098_RS110375)

291. L-methionine transport via ABC system
   ATP [cytosol] + H2O [cytosol] + L-methionine [extracellular space] → ADP [cytosol] + H+ [cytosol] + L-methionine [cytosol] + phosphate [cytosol]
   Genes: 1105281.3.1033_23.peg or 1105281.3.1034_24.peg or 1105281.3.1035_25.peg or 1105281.3.1222_25.peg or 1105281.3.1785_28.peg or 1105281.3.1786_27.peg or 1105281.3.1787_26.peg or 1105281.3.301_23.peg or 1105281.3.364_23.peg

292. transport of D-Glucuronate Misonidazole Glucuronide
   Misonidazole Glucuronide [extracellular space] → Misonidazole Glucuronide [cytosol]
   Genes: 1105281.3.955_58.peg or 1105281.3.956_58.peg

293. beta-glucuronidase reaction product export Misonidazole
   Misonidazole [cytosol] → Misonidazole [extracellular space]

294. Menaquinone secretion (menaquinone 7)
   Menaquinone 7 [extracellular space] → Menaquinone 7 [cytosol]

295. mannitol transport via PEP:Pyr PTS
   D-Mannitol [extracellular space] + Phosphoenolpyruvate [cytosol] → D-Mannitol 1-phosphate [cytosol] + Pyruvate [cytosol]
   Genes: unknown gene and SAG0098_RS113880 and unknown genes

296. manganese transport via ABC system, EC 3.6.3.35
   ATP [cytosol] + H2O [cytosol] + Mn2+ [extracellular space] → ADP [cytosol] + H+ [cytosol] + Mn2+ [cytosol] + phosphate [cytosol]
   Genes: SAG0098_RS110845 and unknown gene and SAG0098_RS110850 and SAG0098_RS110840

297. manganese transport in via proton symport
   H+ [extracellular space] + Mn2+ [extracellular space] → H+ [cytosol] + Mn2+ [cytosol]
   Genes: SAG0098_RS114245

298. transport of D-Glucuronate Morphine 3-Glucuronide
   Morphine 3-Glucuronide [extracellular space] → Morphine 3-Glucuronide [cytosol]
   Genes: 1105281.3.955_58.peg or 1105281.3.956_58.peg

299. transport of D-Glucuronate Morphine 6-Glucuronide
   Morphine 6-Glucuronide [extracellular space] → Morphine 6-Glucuronide [cytosol]
   Genes: 1105281.3.955_58.peg or 1105281.3.956_58.peg

300. beta-glucuronidase reaction product export Morphine
   Morphine [cytosol] → Morphine [extracellular space]

301. transport of D-Glucuronate Metronidazole Beta-D-Glucuronide
   Metronidazole Beta-D-Glucuronide [extracellular space] → Metronidazole Beta-D-Glucuronide [cytosol]
   Genes: 1105281.3.955_58.peg or 1105281.3.956_58.peg

302. beta-glucuronidase reaction product export Metronidazole
   Metronidazole [cytosol] → Metronidazole [extracellular space]

303. Nicotinic acid transport in via ABC transporter
   ATP [cytosol] + H2O [cytosol] + Nicotinate [extracellular space] → ADP [cytosol] + H+ [cytosol] + Nicotinate [cytosol] + phosphate [cytosol]
   Genes: 1105281.3.1757.peg

304. Sodium Proton Antiporter (H:Na Is 1:1)
   H+ [extracellular space] + Sodium [cytosol] ⇌ H+ [cytosol] + Sodium [extracellular space]
   Genes: (SAG0098_RS115900 or SAG0098_RS113335) or ((SAG0098_RS113335 or SAG0098_RS115900) and unknown gene)

305. Transport of Ammonium ion, EC 3.2.1.18
   Ammonium [extracellular space] ⇌ Ammonium [cytosol]

306. transport of D-Glucuronate Nisoldipine (M5) Glucuronide
   Nisoldipine (M5) Glucuronide [extracellular space] → Nisoldipine (M5) Glucuronide [cytosol]
   Genes: 1105281.3.955_58.peg or 1105281.3.956_58.peg

307. beta-glucuronidase reaction product export Nisoldipine (M5)
   Nisoldipine (M5) [cytosol] → Nisoldipine (M5) [extracellular space]

308. transport of D-Glucuronate Norverapamil Glucuronide
   Norverapamil Glucuronide [extracellular space] → Norverapamil Glucuronide [cytosol]
   Genes: 1105281.3.955_58.peg or 1105281.3.956_58.peg

309. beta-glucuronidase reaction product export Norverapamil
   Norverapamil [cytosol] → Norverapamil [extracellular space]

310. transport of D-Glucuronate N-Hydroxylated Phenacetin Glucuronide
   N-Hydroxylated Phenacetin Glucuronide [extracellular space] → N-Hydroxylated Phenacetin Glucuronide [cytosol]
   Genes: 1105281.3.955_58.peg or 1105281.3.956_58.peg